One subsystem of AGORA2 Salmonella enterica subsp enterica serovar Enteritidis str SE15 1, a genome-scale metabolic model of Salmonella enterica subsp enterica serovar Enteritidis str SE15 1, version 2.01: 30 reactions and 33 genes.

1. 3-deoxy-D-manno-octulosonic-acid 8-phosphate synthease, reversible, EC 2.5.1.55
   D-Arabinose 5-phosphate + H2O + Phosphoenolpyruvate <-> 3-Deoxy-D-manno-octulosonate 8-phosphate + phosphate  (cytosol)
   Genes: SEEE151_RS39700

2. 3-deoxy-manno-octulosonate-8-phosphatase, EC 3.1.3.45
   H2O + 3-Deoxy-D-manno-octulosonate 8-phosphate -> 3-Deoxy-D-manno-2-octulosonate + phosphate  (cytosol)
   Genes: SEEE151_RS26460 or WP_000030032.1

3. 3-deoxy-manno-octulosonate cytidylyltransferase, EC 2.7.7.38
   CTP + 3-Deoxy-D-manno-2-octulosonate -> CMP-3-deoxy-D-manno-octulosonate + Diphosphate  (cytosol)
   Genes: (WP_000011576.1 or SEEE151_RS37860) or (SEEE151_RS30665 or WP_000922422.1)

4. 3-deoxy-D-manno-octulosonic acid transferase, EC 2.4.99.13
   CMP-3-deoxy-D-manno-octulosonate + KDO-lipid IV(A) <-> CMP + H+ + KDO(2)-lipid IV(A)  (cytosol)

5. Endotoxin Synthesis (lauroyl transferase), EC 2.3.1.-
   Dodecanoyl-ACP (n-C12:0ACP) + KDO(2)-lipid IV(A) -> acyl carrier protein + KDO(2)-lipid IV(A) with laurate  (cytosol)
   Genes: SEEE151_RS25755 or WP_000163977.1 or SEEE151_RS28915 or SEEE151_RS33245

6. Endotoxin Synthesis (myristoyl transferase), EC 2.3.1.-
   KDO(2)-lipid IV(A) with laurate + Myristoyl-ACP (n-C14:0ACP) -> acyl carrier protein + KDO(2)-lipid (A)  (cytosol)
   Genes: WP_000448401.1

7. heptosyltransferase I (LPS core synthesis), EC 2.4.1.-
   ADP-L-glycero-D-manno-heptose + KDO(2)-lipid (A) -> ADP + H+ + heptosyl-kdo2-lipidA  (cytosol)
   Genes: SEEE151_RS37505

8. heptosyltransferase II (LPS core synthesis), EC 2.4.1.-
   ADP-L-glycero-D-manno-heptose + heptosyl-kdo2-lipidA -> ADP + H+ + heptosyl-heptosyl-kdo2-lipidA  (cytosol)
   Genes: SEEE151_RS37510

9. LPS heptose kinase I (LPS core synthesis), EC 2.7.1.166
   ATP + heptosyl-heptosyl-kdo2-lipidA -> ADP + H+ + phospho-heptosyl-heptosyl-kdo2-lipidA  (cytosol)
   Genes: SEEE151_RS37460

10. heptosyltransferase III (LPS core synthesis), EC 2.4.1.-
   ADP-L-glycero-D-manno-heptose + phospho-heptosyl-heptosyl-kdo2-lipidA -> ADP + H+ + heptosyl-phospho-heptosyl-heptosyl-kdo2-lipidA  (cytosol)
   Genes: SEEE151_RS37450

11. LPS heptose kinase II (LPS core synthesis), EC 2.7.1.167
   ATP + heptosyl-phospho-heptosyl-heptosyl-kdo2-lipidA -> ADP + H+ + phospho-heptosyl-phospho-heptosyl-heptosyl-kdo2-lipidA  (cytosol)
   Genes: SEEE151_RS37485

12. 3-deoxy-D-manno-octulosonic acid transferase III (LPS core biosynthesis), EC 2.4.99.12
   CMP-3-deoxy-D-manno-octulosonate + phospho-heptosyl-phospho-heptosyl-heptosyl-kdo2-lipidA -> CMP + H+ + kdo-phospho-heptosyl-phospho-heptosyl-heptosyl-kdo2-lipidA  (cytosol)
   Genes: SEEE151_RS37490

13. rhamnosyltransferase I (LPS core biosynthesis), EC 2.4.1.-
   dTDP-L-rhamnose + kdo-phospho-heptosyl-phospho-heptosyl-heptosyl-kdo2-lipidA -> dTDP + H+ + inner core oligosaccharide lipid A (E coli)  (cytosol)

14. glucosyltransferase I (LPS core synthesis), EC 2.4.1.-
   inner core oligosaccharide lipid A (E coli) + UDPglucose -> glucosyl-inner core oligosaccharide lipid A + H+ + UDP  (cytosol)
   Genes: SEEE151_RS37455

15. galactosyltransferase I (LPS core synthesis), EC 2.4.1.-
   glucosyl-inner core oligosaccharide lipid A + UDPglucose -> galactosyl-glucosyl-inner core oligosaccharide lipid A + H+ + UDP  (cytosol)
   Genes: SEEE151_RS37470

16. glucosyltransferase II (LPS core synthesis), EC 2.4.1.-
   galactosyl-glucosyl-inner core oligosaccharide lipid A + UDPglucose -> glucosyl-galactosyl-glucosyl-inner core oligosaccharide lipid A + H+ + UDP  (cytosol)

17. glucosyltransferase III (LPS core synthesis), EC 2.4.1.-
   glucosyl-galactosyl-glucosyl-inner core oligosaccharide lipid A + UDPglucose -> glucosyl-glucosyl-galactosyl-glucosyl-inner core oligosaccharide lipid A + H+ + UDP  (cytosol)

18. heptosyltransferase IV (LPS core synthesis), EC 2.4.1.56
   ADP-L-glycero-D-manno-heptose + glucosyl-glucosyl-galactosyl-glucosyl-inner core oligosaccharide lipid A -> ADP + core oligosaccharide lipid A + H+  (cytosol)
   Genes: SEEE151_RS37495

19. 3-deoxy-D-manno-octulosonic acid transferase, EC 2.4.99.12
   CMP-3-deoxy-D-manno-octulosonate + 2,3,23-Tetrakis(beta-hydroxymyristoyl)-D-glucosaminyl-1,6-beta-D-glucosamine 1,4-bisphosphate -> CMP + H+ + KDO-lipid IV(A)  (cytosol)

20. sedoheptulose 7-phosphate isomerase (reversible), EC 5.3.1.-
   Sedoheptulose 7-phosphate <-> D-Glycero-D-manno-heptose 7-phosphate  (cytosol)

21. D-glycero-D-manno-heptose 7-phosphate kinase, EC 2.7.1.167, 2.7.7.70
   ATP + D-Glycero-D-manno-heptose 7-phosphate -> ADP + D-Glycero-D-manno-heptose 1,7-bisphosphate + H+  (cytosol)

22. D-glycero-D-manno-heptose 1,7-bisphosphate phosphatase, EC 3.1.3.82, 3.1.3.83
   D-Glycero-D-manno-heptose 1,7-bisphosphate + H2O -> D-Glycero-D-manno-heptose 1-phosphate + phosphate  (cytosol)
   Genes: SEEE151_RS30795

23. D-glycero-D-manno-hepose 1-phosphate adenyltransferase, EC 2.7.1.167, 2.7.7.70
   ATP + D-Glycero-D-manno-heptose 1-phosphate + H+ -> ADP-D-glycero-D-manno-heptose + Diphosphate  (cytosol)

24. ADP-D-glycero-D-manno-heptose epimerase, EC 5.1.3.20
   ADP-D-glycero-D-manno-heptose -> ADP-L-glycero-D-manno-heptose  (cytosol)
   Genes: SEEE151_RS37515 or WP_000525764.1

25. dTDP-4-dehydrorhamnose reductase, reversible, EC 1.1.1.133
   dTDP-4-dehydro-6-deoxy-L-mannose(2-) + H+ + NADPH <-> dTDP-L-rhamnose + NADP+  (cytosol)
   Genes: SEEE151_RS39590 or SEEE151_RS39590

26. UDP-3-O-acetylglucosamine deacetylase, EC 3.5.1.108
   H2O + UDP-3-O-(3-hydroxytetradecanoyl)-N-acetylglucosamine -> Acetate + UDP-3-O-(3-hydroxytetradecanoyl)-D-glucosamine  (cytosol)
   Genes: SEEE151_RS30210 or WP_000595487.1

27. UDP-3-O-(3-hydroxymyristoyl)glucosamine acyltransferase, EC 2.3.1.191
   (R)-3-Hydroxytetradecanoyl-[acyl-carrier protein] + UDP-3-O-(3-hydroxytetradecanoyl)-D-glucosamine -> acyl carrier protein + H+ + UDP-2,3-bis(3-hydroxytetradecanoyl)glucosamine  (cytosol)
   Genes: SEEE151_RS30685

28. Lipid A disaccaride synthase, EC 2.4.1.182
   2,3-Bis(3-hydroxytetradecanoyl)-beta-D-glucosaminyl 1-phosphate + UDP-2,3-bis(3-hydroxytetradecanoyl)glucosamine -> H+ + Lipid A Disaccharide + UDP  (cytosol)
   Genes: WP_000741216.1 or SEEE151_RS30700

29. Tetraacyldisaccharide 4kinase, EC 2.7.1.130
   ATP + Lipid A Disaccharide -> ADP + H+ + 2,3,23-Tetrakis(beta-hydroxymyristoyl)-D-glucosaminyl-1,6-beta-D-glucosamine 1,4-bisphosphate  (cytosol)
   Genes: SEEE151_RS37875 or WP_000561676.1

30. UDP-sugar hydrolase, EC 3.6.1.45
   H2O + UDP-2,3-bis(3-hydroxytetradecanoyl)glucosamine -> 2 H+ + 2,3-Bis(3-hydroxytetradecanoyl)-beta-D-glucosaminyl 1-phosphate + UMP  (cytosol)
   Genes: SEEE151_RS35935

Subsystem: Lipopolysaccharide biosynthesis